SRR9220299.asm1 (Gibbons-Lab/2021_microbiome_course_data): Oxidative Phosphorylation
Organism: an organism or community that the file does not name
13 reactions and 17 genes.
The model file names no subsystems; reactions are grouped by the subsystem or pathway that their identifiers have in BiGG, VMH, KEGG or MetaCyc, so a group may be only a fragment of its pathway.

- ADP [cytosol] + 4 H+ [periplasm] + Phosphate [cytosol] <=> ATP [cytosol] + H2O [cytosol] + 3 H+ [cytosol]. ATP synthase (four protons for one ATP) (periplasm) (EC 3.6.3.14), encoded by (k141_243_64 and k141_243_68 and k141_243_70) or (k141_243_68 and k141_243_69 and k141_243_70) or (k141_243_64 and k141_243_68 and k141_243_69 and k141_243_70). MetaNetX MNXR96136.
- ATP [cytosol] + Calcium [extracellular space] + H2O [cytosol] => ADP [cytosol] + Calcium [cytosol] + H+ [cytosol] + Phosphate [cytosol]. Calcium transport via ABC system (EC 3.6.3.8), encoded by k141_46_1. Rhea 18105, 18106; MetaNetX MNXR96434.
- 2 H+ [cytosol] + Menaquinol 8 [cytosol] + 0.5 O2 [cytosol] => H2O [cytosol] + 2 H+ [periplasm] + Menaquinone 8 [cytosol]. Cytochrome oxidase bd (menaquinol-8: 2 protons) (periplasm), encoded by k141_243_162 and k141_253_2. MetaNetX MNXR97032.
- H+ + NADH + Ubiquinone-8 => NAD+ + Ubiquinol-8 in the cytosol. NADH dehydrogenase (ubiquinone-8 ), encoded by k141_437_13. Rhea 29107, 29108; MetaNetX MNXR101872.
- H+ + NADPH + Ubiquinone-8 => NADP+ + Ubiquinol-8 in the cytosol. NADPH Quinone Reductase (Ubiquinone-8), encoded by k141_437_13. Rhea 29111, 29112; MetaNetX MNXR101891.
- NAD+ + NADPH => NADH + NADP+ in the cytosol. NAD transhydrogenase (EC 1.6.1.1, 1.6.1.2, 1.6.1.3), encoded by k141_293_13 or (k141_293_11 and k141_293_13) or (k141_293_11 and k141_293_12 and k141_293_13). Rhea 11692, 11693; KEGG R00112; MetaNetX MNXR101898.
- ATP + Phosphate => ADP + Diphosphate in the cytosol. Polyphosphate kinase, encoded by k141_207_65 or k141_223_19.
- ATP + Diphosphate => ADP + Inorganic triphosphate in the cytosol. Polyphosphate kinase, encoded by k141_207_65 or k141_223_19.
- FADH2 + Ubiquinone-8 => FAD + Ubiquinol-8 in the cytosol. Succinate dehyrdogenase, encoded by k141_69_28. MetaNetX MNXR104630.
- Ubiquinone-8 + Succinate => Fumarate + Ubiquinol-8 in the cytosol. Succinate dehydrogenase (irreversible), encoded by k141_69_28. Rhea 29187, 29188; MetaNetX MNXR99641.
- Ubiquinol-8 [cytosol] + Tetrathionate [periplasm] => 2 H+ [periplasm] + Ubiquinone-8 [cytosol] + 2 Thiosulfate [periplasm]. Tetrathionate Dehydrogenase ubiquinone 8  periplasm, no gene assigned. MetaNetX MNXR104781.
- 2 H+ [periplasm] + NADH [cytosol] + NADP+ [cytosol] => 2 H+ [cytosol] + NAD+ [cytosol] + NADPH [cytosol]. NAD(P) transhydrogenase (periplasm) (EC 1.6.1.1), encoded by k141_293_11 and k141_293_13. MetaNetX MNXR104805.
- H+ + NADPH + Oxidized thioredoxin => NADP+ + Reduced thioredoxin in the cytosol. Thioredoxin reductase (NADPH) (EC 1.6.4.5, 1.8.1.9), encoded by k141_252_58 or k141_259_8 or k141_445_36 or (k141_252_58 and k141_259_8). KEGG R02016; MetaNetX MNXR104766.

Genes: k141_243_64, k141_243_68, k141_243_70, k141_243_69, k141_46_1, k141_243_162, k141_253_2, k141_437_13, k141_293_13, k141_293_11, k141_293_12, k141_207_65, k141_223_19, k141_69_28, k141_252_58, k141_259_8, k141_445_36